Path2Models BMID000000141633: Butirosin and neomycin biosynthesis
Organism: Gloeobacter violaceus (strain PCC 7421)
3 reactions and 4 genes.
The model assigns no subsystems; reactions are grouped by the KEGG pathway of their KEGG reaction, so a group may be only a fragment of its pathway. Arrows are two-way because the pipeline did not curate directions.

1. ATP:D-glucose 6-phosphotransferase (MNXR2720_i), EC 2.7.1.1, 2.7.1.2
   H(+) + beta-D-glucose 6-phosphate(2-) + ADP <-> ATP + D-glucopyranose  (intracellular)
   Genes: gll1169 or gll3630

2. FMNH2:NADP+ oxidoreductase (MNXR55424_i), EC 1.5.1.-, 1.5.1.29, 1.5.1.38, 1.5.1.39
   2 H(+) + flavin mononucleotide + NADPH <-> FMNH2 + NADP(+)  (intracellular)
   Genes: gll2765 or MetaCyc_GH9A_2800_MONOMER

3. FMNH2:NAD+ oxidoreductase (MNXR55427_i), EC 1.5.1.-, 1.5.1.29, 1.5.1.39, 1.5.1.41, 1.5.1.42
   2 H(+) + NADH(2-) + flavin mononucleotide <-> FMNH2 + NAD(+)  (intracellular)
   Genes: gll2765

Genes: gll1169, gll3630, gll2765, MetaCyc_GH9A_2800_MONOMER